Nucleotide salvage pathway in Homo sapiens
Subsystem of simpleRev_recon3 (sysbiolux/ISB705MetabolicNetworkModeling), a genome-scale metabolic model of Homo sapiens. It holds 3 reactions and 2 genes.

reaction | equation | compartment | EC | gene rule | PMID
Adenine Phosphoribosyltransferase | Adenine + 5-Phospho-Alpha-D-Ribose 1-Diphosphate -> AMP + Diphosphate | cytosol | 2.4.2.7 | APRT | 14674717, 15196008
Guanine Phosphoribosyltransferase | Guanine + 5-Phospho-Alpha-D-Ribose 1-Diphosphate -> Diphosphate + Guanosine-5'-Monophosphate | cytosol | 2.4.2.8 | HPRT1 | 3008106, 6853490
Hypoxanthine Phosphoribosyltransferase (Hypoxanthine) | Hypoxanthine + 5-Phospho-Alpha-D-Ribose 1-Diphosphate -> Diphosphate + Inosine-5'-Monophosphate | cytosol | 2.4.2.8 | HPRT1 | 3008106, 6853490

Genes: APRT, HPRT1